SRR9219846.asm1 (Gibbons-Lab/2021_microbiome_course_data): Tryptophan metabolism
Organism: an organism or community that the file does not name
3 reactions and 7 genes.
The model file names no subsystems; reactions are grouped by the subsystem or pathway that their identifiers have in BiGG, VMH, KEGG or MetaCyc, so a group may be only a fragment of its pathway.

reaction | equation | compartment | EC | gene rule | PMID
Aldehyde dehydrogenase (indole-3-acetaldehyde, NAD) | H2O + Indole 3 acetaldehyde + NAD+ => 2 H+ + Indole 3 acetate + NADH | cytosol | 1.2.1.3 | k141_244_13 or k141_255_51 | -
ODH2E | 2 Oxoadipate + CoA + NAD+ => CO2 + Glutaryl-CoA mitochondria + NADH | cytosol | - | k141_83_29 | -
Tryptophan transaminase | 2-Oxoglutarate + L-Tryptophan <=> L-Glutamate + Indolepyruvate | cytosol | 2.6.1.27 | k141_155_4 or k141_222_27 or k141_277_43 or k141_68_19 | -